Amino sugar and nucleotide sugar metabolism in an organism or community that the file does not name
Subsystem of salu_target_model_sco (kaist-sbml/gem), a genome-scale metabolic model of an organism or community that the file does not name. It holds 5 reactions and 4 genes.

reaction | equation | compartment | EC | gene rule | PMID
R08559: protein-N(pi)-phosphohistidine:N-acetylmuramate 6-phosphotransferase | N-acetylmuramate + Protein N(pi)-phospho-L-histidine <=> N-acetylmuramate 6-phosphate + a [protein]-L-histidine | cytoplasm | - | DC74_4790 | -
R02631: protein-N(pi)-phosphohistidine:D-glucosamine 6-phosphotransferase | Protein N(pi)-phospho-L-histidine + 2-ammonio-2-deoxy-D-glucopyranose <=> a [protein]-L-histidine + D-Glucosamine 6-phosphate | cytoplasm | - | DC74_4790 | -
R08860 | L-fucose + Protein N(pi)-phospho-L-histidine <=> beta-L-fucose 1-phosphate(2-) + a [protein]-L-histidine | cytoplasm | - | DC74_4790 | -
R05199: protein-N(pi)-phosphohistidine:N-acetyl-D-glucosamine 6-phosphotransferase | Protein N(pi)-phospho-L-histidine + N-Acetyl-D-glucosamine <=> N-Acetyl-D-glucosamine 6-phosphate + a [protein]-L-histidine | cytoplasm | - | DC74_4790 | -
R00022: chitobiose N-acetylglucosaminohydrolase | H2O + N,N'-diacetylchitobiose <=> 2 N-Acetyl-D-glucosamine | cytoplasm | - | DC74_6418 or DC74_7083 or DC74_3168 | -

Genes: DC74_4790, DC74_6418, DC74_7083, DC74_3168